One subsystem of E_coli_CFT073 (behzadk/ParaGEM), a genome-scale metabolic model of an organism or community that the file does not name: 5 reactions and 4 genes.
The model file names no subsystems; reactions are grouped by the subsystem or pathway that their identifiers have in BiGG, VMH, KEGG or MetaCyc, so a group may be only a fragment of its pathway.

- D-Galactarate [extracellular space] + H+ [extracellular space] <-> D-Galactarate [cytosol] + H+ [cytosol]. D-galactarte transport via proton symport, reversible, encoded by AAN82323_1.
- D-Glucarate [extracellular space] + H+ [extracellular space] <-> D-Glucarate [cytosol] + H+ [cytosol]. D-glucarate transport via proton symport, reversible, encoded by AAN81800_1 or AAN82323_1.
- 4-Aminobutanoate [cytosol] + L-Glutamate [extracellular space] <-> L-Glutamate [cytosol] + 4-Aminobutanoate [extracellular space]. 4-aminobutyrate/glutamate antiport, encoded by AAN80379_1.
- 3-hydroxycinnamic acid [extracellular space] + H+ [extracellular space] <-> 3-hydroxycinnamic acid [cytosol] + H+ [cytosol]. 3-hydroxycinnamic acid transport via proton symport, reversible, no gene assigned.
- H+ [extracellular space] + Phenylpropanoate [extracellular space] <-> H+ [cytosol] + Phenylpropanoate [cytosol]. 3-phenylpropionate transport via proton symport, reversible, encoded by AAN81512_1.

Genes: AAN82323_1, AAN81800_1, AAN80379_1, AAN81512_1

Subsystem: Putative Transporters